One subsystem of Bifidobacterium adolescentis ATCC 15703 (Anna-cell/mimeco), a genome-scale metabolic model of Bifidobacterium adolescentis ATCC 15703: 9 reactions and 8 genes.

1. NAD Kinase, EC 2.7.1.23
   ATP + NAD+ → ADP + H+ + NADP+  (cytosol)
   Genes: 367928.17.peg.982

2. NAD kinase (dTTP), EC 2.7.1.23
   dTTP + NAD+ → dTDP + H+ + NADP+  (cytosol)
   Genes: 367928.17.peg.982

3. NAD(P) transhydrogenase (B-specific), EC 1.6.1.1
   NAD+ + NADPH ⇌ NADH + NADP+  (cytosol)
   Genes: (367928.17.peg.777 or 367928.17.peg.778) or 367928.17.peg.779

4. NAD(P) transhydrogenase, EC 1.6.1.1
   2 H+ [extracellular space] + NADH [cytosol] + NADP+ [cytosol] → 2 H+ [cytosol] + NAD+ [cytosol] + NADPH [cytosol]
   Genes: 367928.17.peg.779 and (367928.17.peg.777 or 367928.17.peg.778)

5. NAD synthase (nh3), EC 6.3.1.5, 6.3.5.1
   ATP + Deamino-NAD+ + Ammonium → AMP + H+ + NAD+ + Diphosphate  (cytosol)
   Genes: 367928.6.1074.peg

6. NAD Synthase (Glutamine-Hydrolysing), EC 6.3.5.1
   ATP + Deamino-NAD+ + L-glutamine + H2O → AMP + L-glutamate + H+ + NAD+ + Diphosphate  (cytosol)
   Genes: 367928.17.peg.1078

7. NAPRTase, EC 2.4.2.11
   H+ + Nicotinate + 5-Phospho-alpha-D-ribose 1-diphosphate → Nicotinate D-ribonucleotide + Diphosphate  (cytosol)
   Genes: 367928.17.peg.249

8. Nicotinate-Nucleotide Adenylyltransferase, EC 2.7.7.1, 2.7.7.18
   ATP + H+ + Nicotinate D-ribonucleotide → Deamino-NAD+ + Diphosphate  (cytosol)
   Genes: 367928.6.972.peg

9. Nicotinate-nucleotide dimethylbenzimidazole phosphoribosyltransferase, EC 2.4.2.21
   5,6-Dimethylbenzimidazole + Nicotinate D-ribonucleotide → N1-(5-Phospho-alpha-D-ribosyl)-5,6-dimethylbenzimidazole + H+ + Nicotinate  (cytosol)

Subsystem: NAD metabolism